iMF217_v2 (mfondi/CDKL5_recombinant_production): Porphyrin and chlorophyll metabolism
Organism: an organism or community that the file does not name
29 reactions and 24 genes.
The model file names no subsystems; reactions are grouped by the subsystem or pathway that their identifiers have in BiGG, VMH, KEGG or MetaCyc, so a group may be only a fragment of its pathway.

- 2 H+ + Siroheme <=> Sirohydrochlorin + Fe2+ in the cytosol. S-Adenosyl-L-methionine:uroporphyrin-III C-methyltransferase (EC 4.99.1.4), encoded by PSHA_RS01045. KEGG_RID:R02864
PROTEIN_CLASS:4.99.1.4
- NAD + Precorrin 2 <=> NADH + H+ + Sirohydrochlorin in the cytosol. S-Adenosyl-L-methionine:uroporphyrin-III C-methyltransferase (EC 1.3.1.76), encoded by PSHA_RS01045. KEGG_RID:R03947
PROTEIN_CLASS:1.3.1.76
- O2 + 4 H+ + 4 Fe2+ <=> 2 H2O + 4 fe3 in the cytosol. Fe(II):oxygen oxidoreductase (EC 1.16.3.1), encoded by PSHA_RS14510 or PSHA_RS12105. KEGG_RID:R00078
PROTEIN_CLASS:1.16.3.1
- Protoporphyrin + Fe2+ <=> Heme + 2 H+ in the cytosol. Protoporphyrin ferro-lyase (EC 4.99.1.1), encoded by PSHA_RS15410. KEGG_RID:R00310
- H2O + Heme + Farnesyldiphosphate <=> PPi + hemeO in the cytosol. Heme O synthase (EC 2.5.1.-), encoded by PSHA_RS10990 or PSHA_RS14055.
- Nicotinate ribonucleotide + Dimethylbenzimidazole <=> H+ + Niacin + alpha-Ribazole 5'-phosphate in the cytosol. Nicotinate-nucleotide:dimethylbenzimidazole (EC 2.4.2.21), encoded by PSHA_RS14725. KEGG_RID:R04148
PROTEIN_CLASS:2.4.2.21
- H2O + alpha-Ribazole 5'-phosphate => Phosphate + H+ + alpha-Ribazole in the cytosol. alpha-ribazole 5-phosphate phosphatase (EC 3.1.3.73), encoded by PSHA_RS14730. KEGG_RID:R04594
PROTEIN_CLASS:3.1.3.73
- alpha-Ribazole + Adenosylcobinamide-GDP <=> GMP + Calomide in the cytosol. Adenosylcobalamin 5'-phosphate synthase (EC 2.7.8.26), encoded by PSHA_RS14720. KEGG_RID:R05223
PROTEIN_CLASS:2.7.8.26
- ATP + Cbl <=> Calomide + Triphosphate in the cytosol. cob(I)alamin adenosyltransferase (EC 2.5.1.17), encoded by PSHA_RS12620 or PSHA_RS14500. KEGG_RID:R01492
PROTEIN_CLASS:2.5.1.17
- ATP + Cobinamide <=> Triphosphate + Adenosyl cobinamide in the cytosol. ATP:cobinamide Cobeta-adenosyltransferase (EC 2.5.1.17), encoded by PSHA_RS12620 or PSHA_RS14500. KEGG_RID:R07268
PROTEIN_CLASS:2.5.1.17
- ATP + Cob(I)yrinate diamide <=> Triphosphate + Adenosyl cobyrinate diamide in the cytosol. ATP:cob(I)yrinic acid-a,c-diamide Cobeta-adenosyltransferase (EC 2.5.1.17), encoded by PSHA_RS12620 or PSHA_RS14500. KEGG_RID:R05220
PROTEIN_CLASS:2.5.1.17
- 4 H2O + 4 ATP + 4 L-Glutamine + Adenosyl cobyrinate diamide <=> 4 ADP + 4 Phosphate + 4 L-Glutamate + 4 H+ + Adenosylcobyric acid in the cytosol. adenosylcobyric acid synthase (glutamine-hydrolysing) (EC 6.3.5.10), encoded by PSHA_RS12625. KEGG_RID:R05225
PROTEIN_CLASS:6.3.5.10
- ATP + L-Glutamate + H+ + tRNA-Glu => PPi + AMP + L-Glutamyl-tRNA-Glu in the cytosol. L-Glutamate:tRNA(Glu) ligase (AMP-forming) (EC 6.1.1.17, 6.1.1.24), encoded by PSHA_RS03100. KEGG_RID:R05578
PROTEIN_CLASS:6.1.1.24
- NADPH + H+ + L-Glutamyl-tRNA-Glu <=> NADP + L-Glutamate1-semialdehyde + tRNA-Glu in the cytosol. L-glutamate-semialdehyde: NADP+ (EC 1.2.1.70), encoded by PSHA_RS05205. KEGG_RID:R04109
PROTEIN_CLASS:1.2.1.70
- 5-Aminolevulinate <=> L-Glutamate1-semialdehyde in the cytosol. (S)-4-Amino-5-oxopentanoate 4,5-aminomutase (EC 5.4.3.8), encoded by PSHA_RS11125. KEGG_RID:R02272
- ATP + 1-Aminopropan-2-ol + Adenosylcobyric acid <=> ADP + Phosphate + H+ + Adenosyl cobinamide in the cytosol. adenosylcobyric acid:(R)-1-aminopropan-2-ol ligase (ADP-forming) (EC 6.3.1.10), encoded by PSHA_RS02660. KEGG_RID:R07302
PROTEIN_CLASS:6.3.1.10
- ATP + Adenosyl cobinamide => ADP + H+ + Adenosyl cobinamide phosphate in the cytosol. Adenosyl cobinamide kinase (EC 2.7.1.156), encoded by PSHA_RS14715. KEGG_RID:R05221
PROTEIN_CLASS:2.7.1.156
- GTP + Adenosyl cobinamide <=> GDP + H+ + Adenosyl cobinamide phosphate in the cytosol. rxn04413 (EC 2.7.1.156), encoded by PSHA_RS14715. KEGG_RID:R06558
PROTEIN_CLASS:2.7.1.156
- GTP + H+ + Adenosyl cobinamide phosphate <=> PPi + Adenosylcobinamide-GDP in the cytosol. Adenosyl cobinamide phosphate guanyltransferase (EC 2.7.7.62), encoded by PSHA_RS14715. KEGG_RID:R05222
PROTEIN_CLASS:2.7.7.62
- ATP + (R)-1-Aminopropan-2-yl phosphate + Adenosylcobyric acid <=> ADP + Phosphate + 2 H+ + Adenosyl cobinamide phosphate in the cytosol. adenosylcobyric acid:(R)-1-aminopropan-2-yl phosphate ligase (EC 6.3.1.10), encoded by PSHA_RS02660. KEGG_RID:R06529
PROTEIN_CLASS:6.3.1.10
- 2 5-Aminolevulinate <=> 2 H2O + H+ + Porphobilinogen in the cytosol. 5-Aminolevulinate hydro-lyase(adding 5-aminolevulinate and (EC 4.2.1.24), encoded by PSHA_RS14420. KEGG_RID:R00036
- H2O + 4 Porphobilinogen => 4 NH3 + Hydroxymethylbilane in the cytosol. Porphobilinogen ammonia-lyase (polymerizing) (EC 2.5.1.61, 4.3.1.8), encoded by PSHA_RS00500. KEGG_RID:R00084
PROTEIN_CLASS:4.3.1.8
- Hydroxymethylbilane <=> H2O + UroporphyrinogenIII in the cytosol. Hydroxymethylbilane hydro-lyase(cyclizing) (EC 4.2.1.75), encoded by PSHA_RS00505. KEGG_RID:R03165
- 4 H+ + UroporphyrinogenIII <=> 4 CO2 + CoproporphyrinogenIII in the cytosol. Uroporphyrinogen-III carboxy-lyase (EC 4.1.1.37), encoded by PSHA_RS14225. KEGG_RID:R03197
- O2 + 2 H+ + CoproporphyrinogenIII <=> 2 H2O + 2 CO2 + ProtoporphyrinogenIX in the cytosol. Coproporphyrinogen:oxygen oxidoreductase(decarboxylating) (EC 1.3.3.3), encoded by PSHA_RS00145. KEGG_RID:R03220
- 2 S-Adenosyl-L-methionine + CoproporphyrinogenIII <=> 2 CO2 + 2 L-Methionine + ProtoporphyrinogenIX + 2 5'-Deoxyadenosine in the cytosol. coproporphyrinogen-III:S-adenosyl-L-methionine (EC 1.3.98.3, 1.3.99.22), encoded by PSHA_RS13520. KEGG_RID:R06895
PROTEIN_CLASS:1.3.99.22
- 2 S-Adenosyl-L-methionine + UroporphyrinogenIII <=> 2 S-Adenosyl-homocysteine + 2 H+ + Precorrin 2 in the cytosol. S-Adenosyl-L-methionine:uroporphyrin-III C-methyltransferase (EC 2.1.1.107), encoded by PSHA_RS01045. KEGG_RID:R03194
PROTEIN_CLASS:2.1.1.107
- 4 H+ + UroporphyrinogenI <=> 4 CO2 + CoproporphyrinogenI in the cytosol. Uroporphyrinogen I carboxy-lyase (EC 4.1.1.37), encoded by PSHA_RS14225. KEGG_RID:R04972
PROTEIN_CLASS:4.1.1.37
- 2 H2O + NAD + 2 Vitamin B12r <=> NADH + H+ + 2 Aquacobalamin in the cytosol. NADH:cob(III)alamine oxidoreductase (EC 1.16.1.3), encoded by GapFill.